Pool reactions in Homo sapiens
Subsystem of LIHC (SysBioChalmers/EnzymeConstrained_humanModels), a genome-scale metabolic model of Homo sapiens. It holds 23 reactions and 20 genes.

- 1-acylglycerol-VLDL pool + H2O -> fatty acid-LD-TG1 pool + glycerol in the cytosol. HMR_0010 (EC 3.1.1.23), encoded by MGLL or ABHD12 or ABHD6.
- 0.19 1,2-diacylglycerol-LD-TAG pool + 0.0014 1-acyl-PE pool + 0.0024 1-radyl-2-acyl-sn-glycero-3-phosphocholine + 0.0006 2-lysolecithin pool + 0.005 cholesterol + 0.34 cholesterol-ester pool + 0.005 fatty acid-LD-TG1 pool + 0.0008 O-1-alk-1-enyl-2-acyl-sn-glycero-3-phosphoethanolamine + 0.0092 PC-LD pool + 0.0034 PE-LD pool + 0.0016 PI pool + 0.0002 PS-LD pool + 0.0004 SM pool + 0.44 TAG-LD pool -> lipid droplet in the cytosol. HMR_0031, encoded by PLIN3 or FITM1 or PLIN2 or PLIN1 or PLIN4 or BSCL2 or CIDEA or FITM2 or ENSG00000285321.
- lipid droplet -> 0.19 1,2-diacylglycerol-LD-TAG pool + 0.0014 1-acyl-PE pool + 0.0024 1-radyl-2-acyl-sn-glycero-3-phosphocholine + 0.0006 2-lysolecithin pool + 0.005 cholesterol + 0.34 cholesterol-ester pool + 0.005 fatty acid-LD-TG1 pool + 0.0008 O-1-alk-1-enyl-2-acyl-sn-glycero-3-phosphoethanolamine + 0.0092 PC-LD pool + 0.0034 PE-LD pool + 0.0016 PI pool + 0.0002 PS-LD pool + 0.0004 SM pool + 0.44 TAG-LD pool in the cytosol. HMR_0032, encoded by PRKACA or PRKACB or PRKACG or FABP4 or PPP1CA or PPP1CC or PPP1CB.
- HDL -> 20 cholesterol + 160 cholesterol-ester pool + HDL remnant in the extracellular. HMR_0013 (EC 3.1.1.34), encoded by LPL.
- LDL -> 680 cholesterol + 1515 cholesterol-ester pool + LDL remnant in the extracellular. HMR_0014 (EC 3.1.1.34), encoded by LPL.
- 0.0001 (10Z)-heptadecenoyl-CoA + 0.0001 (11Z)-docosenoyl-CoA + 0.0001 (11Z)-eicosenoyl-CoA + 0.0001 (11Z,14Z)-eicosadienoyl-CoA + 0.0001 (11Z,14Z,17Z)-eicosatrienoyl-CoA + 0.0001 (13Z)-docosenoyl-CoA + 0.0001 (13Z)-eicosenoyl-CoA + 0.0001 (13Z)-octadecenoyl-CoA + 0.0001 (13Z,16Z)-docosadienoyl-CoA + 0.0001 (15Z)-tetracosenoyl-CoA + 0.0008 (4Z,7Z,10Z,13Z,16Z)-docosapentaenoyl-CoA + 0.0268 (4Z,7Z,10Z,13Z,16Z,19Z)-docosahexaenoyl-CoA + 0.0001 (5Z,8Z,11Z)-eicosatrienoyl-CoA + 0.0068 (5Z,8Z,11Z,14Z,17Z)-eicosapentaenoyl-CoA + 0.0001 (6Z,9Z)-octadecadienoyl-CoA + 0.0024 (6Z,9Z,12Z,15Z)-octadecatetraenoyl-CoA + 0.0001 (6Z,9Z,12Z,15Z,18Z)-tetracosapentaenoyl-CoA + 0.0001 (6Z,9Z,12Z,15Z,18Z,21Z)-tetracosahexaenoyl-CoA + 0.0001 (7Z)-octadecenoyl-CoA + 0.0001 (7Z)-tetradecenoyl-CoA + 0.0008 (7Z,10Z,13Z,16Z)-docosatetraenoyl-CoA + 0.0053 (7Z,10Z,13Z,16Z,19Z)-docosapentaenoyl-CoA + 0.0001 (8Z,11Z)-eicosadienoyl-CoA + 0.0001 (8Z,11Z,14Z,17Z)-eicosatetraenoyl-CoA + 0.0001 (9E)-octadecenoyl-CoA + 0.0001 (9E)-tetradecenoyl-CoA + 0.0001 (9Z,12Z,15Z,18Z)-tetracosatetraenoyl-CoA + 0.0001 (9Z,12Z,15Z,18Z,21Z)-tetracosapentaenoyl-CoA + 0.0001 10,13,16,19-docosatetraenoyl-CoA + 0.0001 10,13,16-docosatrienoyl-CoA + 0.0001 12,15,18,21-tetracosatetraenoyl-CoA + 0.0001 13,16,19-docosatrienoyl-CoA + 0.0001 5-tetradecenoyl-CoA + 0.0288 7-hexadecenoyl-CoA + 0.0001 9-eicosenoyl-CoA + 0.0001 9-heptadecenoyl-CoA + 0.0544 arachidonyl-CoA + 0.0241 cis-vaccenoyl-CoA + 0.0091 dihomo-gamma-linolenoyl-CoA + 0.0001 docosanoyl-CoA + 0.0001 eicosanoyl-CoA + 0.0048 gamma-linolenoyl-CoA + 0.0001 heneicosanoyl-CoA + 0.0001 heptadecanoyl-CoA + 0.0001 hexacosanoyl-CoA + 0.0001 hexacosenoyl-CoA + 0.0001 lauroyl-CoA + 0.0031 linolenoyl-CoA + 0.16 linoleoyl-CoA + 0.0174 myristoyl-CoA + 0.0001 nonadecanoyl-CoA + 0.2632 oleoyl-CoA + 0.0001 palmitoleoyl-CoA + 0.27 palmitoyl-CoA + 0.0001 pentadecanoyl-CoA + 0.118 stearoyl-CoA + 0.0001 tetracosanoyl-CoA + 0.0001 tricosanoyl-CoA + 0.0001 tridecanoyl-CoA -> acyl-CoA-CL pool in the cytosol. HMR_0545, no gene assigned. PMID 1550861.
- 0.0001 (10Z)-heptadecenoyl-CoA + 0.0001 (11Z)-docosenoyl-CoA + 0.0001 (11Z)-eicosenoyl-CoA + 0.0001 (11Z,14Z)-eicosadienoyl-CoA + 0.0001 (11Z,14Z,17Z)-eicosatrienoyl-CoA + 0.0001 (13Z)-docosenoyl-CoA + 0.0001 (13Z)-eicosenoyl-CoA + 0.0001 (13Z)-octadecenoyl-CoA + 0.0001 (13Z,16Z)-docosadienoyl-CoA + 0.0001 (15Z)-tetracosenoyl-CoA + 0.0016 (4Z,7Z,10Z,13Z,16Z)-docosapentaenoyl-CoA + 0.0081 (4Z,7Z,10Z,13Z,16Z,19Z)-docosahexaenoyl-CoA + 0.0001 (5Z,8Z,11Z)-eicosatrienoyl-CoA + 0.0003 (5Z,8Z,11Z,14Z,17Z)-eicosapentaenoyl-CoA + 0.0001 (6Z,9Z)-octadecadienoyl-CoA + 0.0025 (6Z,9Z,12Z,15Z)-octadecatetraenoyl-CoA + 0.0001 (6Z,9Z,12Z,15Z,18Z)-tetracosapentaenoyl-CoA + 0.0001 (6Z,9Z,12Z,15Z,18Z,21Z)-tetracosahexaenoyl-CoA + 0.0001 (7Z)-octadecenoyl-CoA + 0.0001 (7Z)-tetradecenoyl-CoA + 0.0032 (7Z,10Z,13Z,16Z)-docosatetraenoyl-CoA + 0.0018 (7Z,10Z,13Z,16Z,19Z)-docosapentaenoyl-CoA + 0.0001 (8Z,11Z)-eicosadienoyl-CoA + 0.0001 (8Z,11Z,14Z,17Z)-eicosatetraenoyl-CoA + 0.0001 (9E)-octadecenoyl-CoA + 0.0001 (9E)-tetradecenoyl-CoA + 0.0001 (9Z,12Z,15Z,18Z)-tetracosatetraenoyl-CoA + 0.0001 (9Z,12Z,15Z,18Z,21Z)-tetracosapentaenoyl-CoA + 0.0001 10,13,16,19-docosatetraenoyl-CoA + 0.0001 10,13,16-docosatrienoyl-CoA + 0.0001 12,15,18,21-tetracosatetraenoyl-CoA + 0.0001 13,16,19-docosatrienoyl-CoA + 0.0001 5-tetradecenoyl-CoA + 0.0229 7-hexadecenoyl-CoA + 0.0001 9-eicosenoyl-CoA + 0.0001 9-heptadecenoyl-CoA + 0.0521 arachidonyl-CoA + 0.0217 cis-vaccenoyl-CoA + 0.0023 dihomo-gamma-linolenoyl-CoA + 0.0001 docosanoyl-CoA + 0.0001 eicosanoyl-CoA + 0.003 gamma-linolenoyl-CoA + 0.0001 heneicosanoyl-CoA + 0.0001 heptadecanoyl-CoA + 0.0001 hexacosanoyl-CoA + 0.0001 hexacosenoyl-CoA + 0.0001 lauroyl-CoA + 0.0119 linolenoyl-CoA + 0.281 linoleoyl-CoA + 0.0024 myristoyl-CoA + 0.0001 nonadecanoyl-CoA + 0.4226 oleoyl-CoA + 0.0001 palmitoleoyl-CoA + 0.12 palmitoyl-CoA + 0.0001 pentadecanoyl-CoA + 0.0384 stearoyl-CoA + 0.0001 tetracosanoyl-CoA + 0.0001 tricosanoyl-CoA + 0.0001 tridecanoyl-CoA -> acyl-CoA-LD-TG2 pool in the cytosol. HMR_0546, no gene assigned. PMID 16137923.
- 0.0001 (10Z)-heptadecenoyl-CoA + 0.0001 (11Z)-docosenoyl-CoA + 0.0001 (11Z)-eicosenoyl-CoA + 0.0001 (11Z,14Z)-eicosadienoyl-CoA + 0.0001 (11Z,14Z,17Z)-eicosatrienoyl-CoA + 0.0001 (13Z)-docosenoyl-CoA + 0.0001 (13Z)-eicosenoyl-CoA + 0.0001 (13Z)-octadecenoyl-CoA + 0.0001 (13Z,16Z)-docosadienoyl-CoA + 0.0001 (15Z)-tetracosenoyl-CoA + 0.0011 (4Z,7Z,10Z,13Z,16Z)-docosapentaenoyl-CoA + 0.0221 (4Z,7Z,10Z,13Z,16Z,19Z)-docosahexaenoyl-CoA + 0.0001 (5Z,8Z,11Z)-eicosatrienoyl-CoA + 0.0035 (5Z,8Z,11Z,14Z,17Z)-eicosapentaenoyl-CoA + 0.0001 (6Z,9Z)-octadecadienoyl-CoA + 0.0026 (6Z,9Z,12Z,15Z)-octadecatetraenoyl-CoA + 0.0001 (6Z,9Z,12Z,15Z,18Z)-tetracosapentaenoyl-CoA + 0.0001 (6Z,9Z,12Z,15Z,18Z,21Z)-tetracosahexaenoyl-CoA + 0.0001 (7Z)-octadecenoyl-CoA + 0.0001 (7Z)-tetradecenoyl-CoA + 0.0022 (7Z,10Z,13Z,16Z)-docosatetraenoyl-CoA + 0.0038 (7Z,10Z,13Z,16Z,19Z)-docosapentaenoyl-CoA + 0.0001 (8Z,11Z)-eicosadienoyl-CoA + 0.0001 (8Z,11Z,14Z,17Z)-eicosatetraenoyl-CoA + 0.0001 (9E)-octadecenoyl-CoA + 0.0001 (9E)-tetradecenoyl-CoA + 0.0001 (9Z,12Z,15Z,18Z)-tetracosatetraenoyl-CoA + 0.0001 (9Z,12Z,15Z,18Z,21Z)-tetracosapentaenoyl-CoA + 0.0001 10,13,16,19-docosatetraenoyl-CoA + 0.0001 10,13,16-docosatrienoyl-CoA + 0.0001 12,15,18,21-tetracosatetraenoyl-CoA + 0.0001 13,16,19-docosatrienoyl-CoA + 0.0001 5-tetradecenoyl-CoA + 0.014 7-hexadecenoyl-CoA + 0.0001 9-eicosenoyl-CoA + 0.0001 9-heptadecenoyl-CoA + 0.0264 arachidonyl-CoA + 0.0194 cis-vaccenoyl-CoA + 0.0141 dihomo-gamma-linolenoyl-CoA + 0.0001 docosanoyl-CoA + 0.0001 eicosanoyl-CoA + 0.0081 gamma-linolenoyl-CoA + 0.0001 heneicosanoyl-CoA + 0.0001 heptadecanoyl-CoA + 0.0001 hexacosanoyl-CoA + 0.0001 hexacosenoyl-CoA + 0.0001 lauroyl-CoA + 0.0023 linolenoyl-CoA + 0.278 linoleoyl-CoA + 0.003 myristoyl-CoA + 0.0001 nonadecanoyl-CoA + 0.4519 oleoyl-CoA + 0.0001 palmitoleoyl-CoA + 0.0849 palmitoyl-CoA + 0.0001 pentadecanoyl-CoA + 0.0584 stearoyl-CoA + 0.0001 tetracosanoyl-CoA + 0.0001 tricosanoyl-CoA + 0.0001 tridecanoyl-CoA -> acyl-CoA-LD-TG3 pool in the cytosol. HMR_0547, no gene assigned. PMID 16137924.
- 0.0005 (10Z)-heptadecenoyl-CoA + 0.0005 (11Z)-docosenoyl-CoA + 0.0005 (11Z)-eicosenoyl-CoA + 0.0005 (11Z,14Z)-eicosadienoyl-CoA + 0.0005 (11Z,14Z,17Z)-eicosatrienoyl-CoA + 0.0005 (13Z)-docosenoyl-CoA + 0.0005 (13Z)-eicosenoyl-CoA + 0.0005 (13Z)-octadecenoyl-CoA + 0.0005 (13Z,16Z)-docosadienoyl-CoA + 0.0005 (15Z)-tetracosenoyl-CoA + 0.0039 (4Z,7Z,10Z,13Z,16Z)-docosapentaenoyl-CoA + 0.0252 (4Z,7Z,10Z,13Z,16Z,19Z)-docosahexaenoyl-CoA + 0.0005 (5Z,8Z,11Z)-eicosatrienoyl-CoA + 0.0109 (5Z,8Z,11Z,14Z,17Z)-eicosapentaenoyl-CoA + 0.0005 (6Z,9Z)-octadecadienoyl-CoA + 0.0026 (6Z,9Z,12Z,15Z)-octadecatetraenoyl-CoA + 0.0005 (6Z,9Z,12Z,15Z,18Z)-tetracosapentaenoyl-CoA + 0.0005 (6Z,9Z,12Z,15Z,18Z,21Z)-tetracosahexaenoyl-CoA + 0.0005 (7Z)-octadecenoyl-CoA + 0.0005 (7Z)-tetradecenoyl-CoA + 0.0011 (7Z,10Z,13Z,16Z)-docosatetraenoyl-CoA + 0.0056 (7Z,10Z,13Z,16Z,19Z)-docosapentaenoyl-CoA + 0.0005 (8Z,11Z)-eicosadienoyl-CoA + 0.0178 (8Z,11Z,14Z,17Z)-eicosatetraenoyl-CoA + 0.0005 (9E)-octadecenoyl-CoA + 0.0005 (9E)-tetradecenoyl-CoA + 0.0005 (9Z,12Z,15Z,18Z)-tetracosatetraenoyl-CoA + 0.0005 (9Z,12Z,15Z,18Z,21Z)-tetracosapentaenoyl-CoA + 0.0005 10,13,16,19-docosatetraenoyl-CoA + 0.0005 10,13,16-docosatrienoyl-CoA + 0.0005 12,15,18,21-tetracosatetraenoyl-CoA + 0.0005 13,16,19-docosatrienoyl-CoA + 0.0005 5-tetradecenoyl-CoA + 0.0105 7-hexadecenoyl-CoA + 0.0005 9-eicosenoyl-CoA + 0.0005 9-heptadecenoyl-CoA + 0.0709 arachidonyl-CoA + 0.0271 cis-vaccenoyl-CoA + 0.0228 dihomo-gamma-linolenoyl-CoA + 0.0005 docosanoyl-CoA + 0.0005 eicosanoyl-CoA + 0.0036 gamma-linolenoyl-CoA + 0.0005 heneicosanoyl-CoA + 0.0005 heptadecanoyl-CoA + 0.0005 hexacosanoyl-CoA + 0.0005 hexacosenoyl-CoA + 0.0005 lauroyl-CoA + 0.0047 linolenoyl-CoA + 0.2479 linoleoyl-CoA + 0.0054 myristoyl-CoA + 0.0005 nonadecanoyl-CoA + 0.1143 oleoyl-CoA + 0.0005 palmitoleoyl-CoA + 0.2781 palmitoyl-CoA + 0.0005 pentadecanoyl-CoA + 0.1271 stearoyl-CoA + 0.0005 tetracosanoyl-CoA + 0.0005 tricosanoyl-CoA + 0.0005 tridecanoyl-CoA -> acyl-CoA-LD-PC pool in the cytosol. HMR_0548, no gene assigned. PMID 16137925.
- 0.0005 (10Z)-heptadecenoyl-CoA + 0.0005 (11Z)-docosenoyl-CoA + 0.0005 (11Z)-eicosenoyl-CoA + 0.0005 (11Z,14Z)-eicosadienoyl-CoA + 0.0005 (11Z,14Z,17Z)-eicosatrienoyl-CoA + 0.0005 (13Z)-docosenoyl-CoA + 0.0005 (13Z)-eicosenoyl-CoA + 0.0005 (13Z)-octadecenoyl-CoA + 0.0005 (13Z,16Z)-docosadienoyl-CoA + 0.0005 (15Z)-tetracosenoyl-CoA + 0.0052 (4Z,7Z,10Z,13Z,16Z)-docosapentaenoyl-CoA + 0.0459 (4Z,7Z,10Z,13Z,16Z,19Z)-docosahexaenoyl-CoA + 0.0005 (5Z,8Z,11Z)-eicosatrienoyl-CoA + 0.0221 (5Z,8Z,11Z,14Z,17Z)-eicosapentaenoyl-CoA + 0.0005 (6Z,9Z)-octadecadienoyl-CoA + 0.0025 (6Z,9Z,12Z,15Z)-octadecatetraenoyl-CoA + 0.0005 (6Z,9Z,12Z,15Z,18Z)-tetracosapentaenoyl-CoA + 0.0005 (6Z,9Z,12Z,15Z,18Z,21Z)-tetracosahexaenoyl-CoA + 0.0005 (7Z)-octadecenoyl-CoA + 0.0005 (7Z)-tetradecenoyl-CoA + 0.0007 (7Z,10Z,13Z,16Z)-docosatetraenoyl-CoA + 0.0067 (7Z,10Z,13Z,16Z,19Z)-docosapentaenoyl-CoA + 0.0005 (8Z,11Z)-eicosadienoyl-CoA + 0.0163 (8Z,11Z,14Z,17Z)-eicosatetraenoyl-CoA + 0.0005 (9E)-octadecenoyl-CoA + 0.0005 (9E)-tetradecenoyl-CoA + 0.0005 (9Z,12Z,15Z,18Z)-tetracosatetraenoyl-CoA + 0.0005 (9Z,12Z,15Z,18Z,21Z)-tetracosapentaenoyl-CoA + 0.0005 10,13,16,19-docosatetraenoyl-CoA + 0.0005 10,13,16-docosatrienoyl-CoA + 0.0005 12,15,18,21-tetracosatetraenoyl-CoA + 0.0005 13,16,19-docosatrienoyl-CoA + 0.0005 5-tetradecenoyl-CoA + 0.0327 7-hexadecenoyl-CoA + 0.0005 9-eicosenoyl-CoA + 0.0005 9-heptadecenoyl-CoA + 0.2125 arachidonyl-CoA + 0.0285 cis-vaccenoyl-CoA + 0.0411 dihomo-gamma-linolenoyl-CoA + 0.0005 docosanoyl-CoA + 0.0005 eicosanoyl-CoA + 0.0011 gamma-linolenoyl-CoA + 0.0005 heneicosanoyl-CoA + 0.0005 heptadecanoyl-CoA + 0.0005 hexacosanoyl-CoA + 0.0005 hexacosenoyl-CoA + 0.0005 lauroyl-CoA + 0.0166 linolenoyl-CoA + 0.1312 linoleoyl-CoA + 0.0319 myristoyl-CoA + 0.0005 nonadecanoyl-CoA + 0.0619 oleoyl-CoA + 0.0005 palmitoleoyl-CoA + 0.1243 palmitoyl-CoA + 0.0005 pentadecanoyl-CoA + 0.1983 stearoyl-CoA + 0.0005 tetracosanoyl-CoA + 0.0005 tricosanoyl-CoA + 0.0005 tridecanoyl-CoA -> acyl-CoA-LD-PE pool in the cytosol. HMR_0549, no gene assigned. PMID 16137926.
- 0.0005 (10Z)-heptadecenoyl-CoA + 0.0005 (11Z)-docosenoyl-CoA + 0.0005 (11Z)-eicosenoyl-CoA + 0.0005 (11Z,14Z)-eicosadienoyl-CoA + 0.0005 (11Z,14Z,17Z)-eicosatrienoyl-CoA + 0.0005 (13Z)-docosenoyl-CoA + 0.0005 (13Z)-eicosenoyl-CoA + 0.0005 (13Z)-octadecenoyl-CoA + 0.0005 (13Z,16Z)-docosadienoyl-CoA + 0.0005 (15Z)-tetracosenoyl-CoA + 0.0055 (4Z,7Z,10Z,13Z,16Z)-docosapentaenoyl-CoA + 0.0931 (4Z,7Z,10Z,13Z,16Z,19Z)-docosahexaenoyl-CoA + 0.0005 (5Z,8Z,11Z)-eicosatrienoyl-CoA + 0.0286 (5Z,8Z,11Z,14Z,17Z)-eicosapentaenoyl-CoA + 0.0005 (6Z,9Z)-octadecadienoyl-CoA + 0.0025 (6Z,9Z,12Z,15Z)-octadecatetraenoyl-CoA + 0.0005 (6Z,9Z,12Z,15Z,18Z)-tetracosapentaenoyl-CoA + 0.0005 (6Z,9Z,12Z,15Z,18Z,21Z)-tetracosahexaenoyl-CoA + 0.0005 (7Z)-octadecenoyl-CoA + 0.0005 (7Z)-tetradecenoyl-CoA + 0.0043 (7Z,10Z,13Z,16Z)-docosatetraenoyl-CoA + 0.0329 (7Z,10Z,13Z,16Z,19Z)-docosapentaenoyl-CoA + 0.0005 (8Z,11Z)-eicosadienoyl-CoA + 0.0174 (8Z,11Z,14Z,17Z)-eicosatetraenoyl-CoA + 0.0005 (9E)-octadecenoyl-CoA + 0.0005 (9E)-tetradecenoyl-CoA + 0.0005 (9Z,12Z,15Z,18Z)-tetracosatetraenoyl-CoA + 0.0005 (9Z,12Z,15Z,18Z,21Z)-tetracosapentaenoyl-CoA + 0.0005 10,13,16,19-docosatetraenoyl-CoA + 0.0005 10,13,16-docosatrienoyl-CoA + 0.0005 12,15,18,21-tetracosatetraenoyl-CoA + 0.0005 13,16,19-docosatrienoyl-CoA + 0.0005 5-tetradecenoyl-CoA + 0.0058 7-hexadecenoyl-CoA + 0.0005 9-eicosenoyl-CoA + 0.0005 9-heptadecenoyl-CoA + 0.2005 arachidonyl-CoA + 0.0131 cis-vaccenoyl-CoA + 0.0089 dihomo-gamma-linolenoyl-CoA + 0.0005 docosanoyl-CoA + 0.0005 eicosanoyl-CoA + 0.0011 gamma-linolenoyl-CoA + 0.0005 heneicosanoyl-CoA + 0.0005 heptadecanoyl-CoA + 0.0005 hexacosanoyl-CoA + 0.0005 hexacosenoyl-CoA + 0.0005 lauroyl-CoA + 0.0035 linolenoyl-CoA + 0.0177 linoleoyl-CoA + 0.0055 myristoyl-CoA + 0.0005 nonadecanoyl-CoA + 0.0323 oleoyl-CoA + 0.0005 palmitoleoyl-CoA + 0.0337 palmitoyl-CoA + 0.0005 pentadecanoyl-CoA + 0.4731 stearoyl-CoA + 0.0005 tetracosanoyl-CoA + 0.0005 tricosanoyl-CoA + 0.0005 tridecanoyl-CoA -> acyl-CoA-LD-PS pool in the cytosol. HMR_0550, no gene assigned. PMID 16137927.
- 0.0005 (10Z)-heptadecenoyl-CoA + 0.0005 (11Z)-docosenoyl-CoA + 0.0005 (11Z)-eicosenoyl-CoA + 0.0005 (11Z,14Z)-eicosadienoyl-CoA + 0.0005 (11Z,14Z,17Z)-eicosatrienoyl-CoA + 0.0005 (13Z)-docosenoyl-CoA + 0.0005 (13Z)-eicosenoyl-CoA + 0.0005 (13Z)-octadecenoyl-CoA + 0.0005 (13Z,16Z)-docosadienoyl-CoA + 0.0005 (15Z)-tetracosenoyl-CoA + 0.0124 (4Z,7Z,10Z,13Z,16Z)-docosapentaenoyl-CoA + 0.0269 (4Z,7Z,10Z,13Z,16Z,19Z)-docosahexaenoyl-CoA + 0.0005 (5Z,8Z,11Z)-eicosatrienoyl-CoA + 0.0043 (5Z,8Z,11Z,14Z,17Z)-eicosapentaenoyl-CoA + 0.0005 (6Z,9Z)-octadecadienoyl-CoA + 0.0027 (6Z,9Z,12Z,15Z)-octadecatetraenoyl-CoA + 0.0005 (6Z,9Z,12Z,15Z,18Z)-tetracosapentaenoyl-CoA + 0.0005 (6Z,9Z,12Z,15Z,18Z,21Z)-tetracosahexaenoyl-CoA + 0.0005 (7Z)-octadecenoyl-CoA + 0.0005 (7Z)-tetradecenoyl-CoA + 0.0031 (7Z,10Z,13Z,16Z)-docosatetraenoyl-CoA + 0.0101 (7Z,10Z,13Z,16Z,19Z)-docosapentaenoyl-CoA + 0.0005 (8Z,11Z)-eicosadienoyl-CoA + 0.0179 (8Z,11Z,14Z,17Z)-eicosatetraenoyl-CoA + 0.0005 (9E)-octadecenoyl-CoA + 0.0005 (9E)-tetradecenoyl-CoA + 0.0005 (9Z,12Z,15Z,18Z)-tetracosatetraenoyl-CoA + 0.0005 (9Z,12Z,15Z,18Z,21Z)-tetracosapentaenoyl-CoA + 0.0005 10,13,16,19-docosatetraenoyl-CoA + 0.0005 10,13,16-docosatrienoyl-CoA + 0.0005 12,15,18,21-tetracosatetraenoyl-CoA + 0.0005 13,16,19-docosatrienoyl-CoA + 0.0005 5-tetradecenoyl-CoA + 0.0053 7-hexadecenoyl-CoA + 0.0005 9-eicosenoyl-CoA + 0.0005 9-heptadecenoyl-CoA + 0.2118 arachidonyl-CoA + 0.0266 cis-vaccenoyl-CoA + 0.0228 dihomo-gamma-linolenoyl-CoA + 0.0005 docosanoyl-CoA + 0.0005 eicosanoyl-CoA + 0.0012 gamma-linolenoyl-CoA + 0.0005 heneicosanoyl-CoA + 0.0005 heptadecanoyl-CoA + 0.0005 hexacosanoyl-CoA + 0.0005 hexacosenoyl-CoA + 0.0005 lauroyl-CoA + 0.0019 linolenoyl-CoA + 0.0678 linoleoyl-CoA + 0.0056 myristoyl-CoA + 0.0005 nonadecanoyl-CoA + 0.136 oleoyl-CoA + 0.0005 palmitoleoyl-CoA + 0.0678 palmitoyl-CoA + 0.0005 pentadecanoyl-CoA + 0.3553 stearoyl-CoA + 0.0005 tetracosanoyl-CoA + 0.0005 tricosanoyl-CoA + 0.0005 tridecanoyl-CoA -> acyl-CoA-LD-PI pool in the cytosol. HMR_0551, no gene assigned. PMID 16137928.
- 0.0001 (10Z)-heptadecenoyl-CoA + 0.0001 (11Z)-docosenoyl-CoA + 0.0001 (11Z)-eicosenoyl-CoA + 0.0001 (11Z,14Z)-eicosadienoyl-CoA + 0.0001 (11Z,14Z,17Z)-eicosatrienoyl-CoA + 0.0001 (13Z)-docosenoyl-CoA + 0.0001 (13Z)-eicosenoyl-CoA + 0.0001 (13Z)-octadecenoyl-CoA + 0.0001 (13Z,16Z)-docosadienoyl-CoA + 0.0001 (15Z)-tetracosenoyl-CoA + 0.0016 (4Z,7Z,10Z,13Z,16Z)-docosapentaenoyl-CoA + 0.0081 (4Z,7Z,10Z,13Z,16Z,19Z)-docosahexaenoyl-CoA + 0.0001 (5Z,8Z,11Z)-eicosatrienoyl-CoA + 0.0003 (5Z,8Z,11Z,14Z,17Z)-eicosapentaenoyl-CoA + 0.0001 (6Z,9Z)-octadecadienoyl-CoA + 0.0025 (6Z,9Z,12Z,15Z)-octadecatetraenoyl-CoA + 0.0001 (6Z,9Z,12Z,15Z,18Z)-tetracosapentaenoyl-CoA + 0.0001 (6Z,9Z,12Z,15Z,18Z,21Z)-tetracosahexaenoyl-CoA + 0.0001 (7Z)-octadecenoyl-CoA + 0.0001 (7Z)-tetradecenoyl-CoA + 0.0032 (7Z,10Z,13Z,16Z)-docosatetraenoyl-CoA + 0.0018 (7Z,10Z,13Z,16Z,19Z)-docosapentaenoyl-CoA + 0.0001 (8Z,11Z)-eicosadienoyl-CoA + 0.0001 (8Z,11Z,14Z,17Z)-eicosatetraenoyl-CoA + 0.0001 (9E)-octadecenoyl-CoA + 0.0001 (9E)-tetradecenoyl-CoA + 0.0001 (9Z,12Z,15Z,18Z)-tetracosatetraenoyl-CoA + 0.0001 (9Z,12Z,15Z,18Z,21Z)-tetracosapentaenoyl-CoA + 0.0001 10,13,16,19-docosatetraenoyl-CoA + 0.0001 10,13,16-docosatrienoyl-CoA + 0.0001 12,15,18,21-tetracosatetraenoyl-CoA + 0.0001 13,16,19-docosatrienoyl-CoA + 0.0001 5-tetradecenoyl-CoA + 0.0229 7-hexadecenoyl-CoA + 0.0001 9-eicosenoyl-CoA + 0.0001 9-heptadecenoyl-CoA + 0.0521 arachidonyl-CoA + 0.0217 cis-vaccenoyl-CoA + 0.0023 dihomo-gamma-linolenoyl-CoA + 0.0001 docosanoyl-CoA + 0.0001 eicosanoyl-CoA + 0.003 gamma-linolenoyl-CoA + 0.0001 heneicosanoyl-CoA + 0.0001 heptadecanoyl-CoA + 0.0001 hexacosanoyl-CoA + 0.0001 hexacosenoyl-CoA + 0.0001 lauroyl-CoA + 0.0119 linolenoyl-CoA + 0.281 linoleoyl-CoA + 0.0024 myristoyl-CoA + 0.0001 nonadecanoyl-CoA + 0.4226 oleoyl-CoA + 0.0001 palmitoleoyl-CoA + 0.12 palmitoyl-CoA + 0.0001 pentadecanoyl-CoA + 0.0384 stearoyl-CoA + 0.0001 tetracosanoyl-CoA + 0.0001 tricosanoyl-CoA + 0.0001 tridecanoyl-CoA -> acyl-CoA-bile-PC pool in the cytosol. HMR_0553, no gene assigned. PMID 3111757.
- 0.0005 1-acylglycerol-3P-10,13,16,19-doco + 0.0005 1-acylglycerol-3P-10,13,16-docosa + 0.0005 1-acylglycerol-3P-10-heptade + 0.0005 1-acylglycerol-3P-11,14,17-eico + 0.0005 1-acylglycerol-3P-11,14-eicosa + 0.0005 1-acylglycerol-3P-11-docose + 0.0005 1-acylglycerol-3P-11-eico + 0.0005 1-acylglycerol-3P-12,15,18,21-tetra + 0.0005 1-acylglycerol-3P-13,16,19-doco + 0.0005 1-acylglycerol-3P-13,16-docosa + 0.0005 1-acylglycerol-3P-13-docose + 0.0005 1-acylglycerol-3P-13-eicose + 0.0005 1-acylglycerol-3P-13-octade + 0.0005 1-acylglycerol-3P-15-tetra + 0.0269 1-acylglycerol-3P-4,7,10,13,16,19-doco + 0.0124 1-acylglycerol-3P-4,7,10,13,16-docosa + 0.0043 1-acylglycerol-3P-5,8,11,14,17-eico + 0.0005 1-acylglycerol-3P-5,8,11-eico + 0.0005 1-acylglycerol-3P-5-tetrade + 0.0005 1-acylglycerol-3P-6,9,12,15,18,21-tetra + 0.0005 1-acylglycerol-3P-6,9,12,15,18-tetraco + 0.0027 1-acylglycerol-3P-6,9,12,15-octa + 0.0005 1-acylglycerol-3P-6,9-octa + 0.0101 1-acylglycerol-3P-7,10,13,16,19-docosa + 0.0031 1-acylglycerol-3P-7,10,13,16-docosa + 0.0053 1-acylglycerol-3P-7-hexade + 0.0005 1-acylglycerol-3P-7-octade + 0.0005 1-acylglycerol-3P-7-tetrade + 0.0179 1-acylglycerol-3P-8,11,14,17-eico + 0.0005 1-acylglycerol-3P-8,11-eico + 0.0005 1-acylglycerol-3P-9,12,15,18,21-tetra + 0.0005 1-acylglycerol-3P-9,12,15,18-tetraco + 0.0005 1-acylglycerol-3P-9-eicose + 0.0005 1-acylglycerol-3P-9-heptade + 0.0005 1-acylglycerol-3P-9-octade + 0.0005 1-acylglycerol-3P-9-tetrade + 0.2118 1-acylglycerol-3P-arach + 0.0266 1-acylglycerol-3P-cis-vac + 0.0228 1-acylglycerol-3P-dihomo-gamma + 0.0005 1-acylglycerol-3P-docosa + 0.0005 1-acylglycerol-3P-eico + 0.0012 1-acylglycerol-3P-gamma-lin + 0.0005 1-acylglycerol-3P-heneico + 0.0005 1-acylglycerol-3P-heptade + 0.0005 1-acylglycerol-3P-hexacosa + 0.0005 1-acylglycerol-3P-hexecose + 0.0005 1-acylglycerol-3P-laur + 0.0678 1-acylglycerol-3P-lin + 0.0019 1-acylglycerol-3P-linolen + 0.0056 1-acylglycerol-3P-myrist + 0.0005 1-acylglycerol-3P-nanode + 0.136 1-acylglycerol-3P-ol + 0.0678 1-acylglycerol-3P-palm + 0.0005 1-acylglycerol-3P-palmn + 0.0005 1-acylglycerol-3P-pentade + 0.3553 1-acylglycerol-3P-stea + 0.0005 1-acylglycerol-3P-tetraco + 0.0005 1-acylglycerol-3P-trico + 0.0005 1-acylglycerol-3P-tridec -> 1-acylglycerol-3P-LD-PI pool in the cytosol. HMR_0559, no gene assigned. PMID 16137927.
- 0.002 1-acylglycerol-3P-10,13,16,19-doco + 0.002 1-acylglycerol-3P-10,13,16-docosa + 0.002 1-acylglycerol-3P-10-heptade + 0.002 1-acylglycerol-3P-11,14,17-eico + 0.002 1-acylglycerol-3P-11,14-eicosa + 0.002 1-acylglycerol-3P-11-docose + 0.002 1-acylglycerol-3P-11-eico + 0.002 1-acylglycerol-3P-12,15,18,21-tetra + 0.002 1-acylglycerol-3P-13,16,19-doco + 0.002 1-acylglycerol-3P-13,16-docosa + 0.002 1-acylglycerol-3P-13-docose + 0.002 1-acylglycerol-3P-13-eicose + 0.002 1-acylglycerol-3P-13-octade + 0.002 1-acylglycerol-3P-15-tetra + 0.003 1-acylglycerol-3P-4,7,10,13,16,19-doco + 0.002 1-acylglycerol-3P-4,7,10,13,16-docosa + 0.0068 1-acylglycerol-3P-5,8,11,14,17-eico + 0.002 1-acylglycerol-3P-5,8,11-eico + 0.002 1-acylglycerol-3P-5-tetrade + 0.002 1-acylglycerol-3P-6,9,12,15,18,21-tetra + 0.002 1-acylglycerol-3P-6,9,12,15,18-tetraco + 0.002 1-acylglycerol-3P-6,9,12,15-octa + 0.002 1-acylglycerol-3P-6,9-octa + 0.002 1-acylglycerol-3P-7,10,13,16,19-docosa + 0.002 1-acylglycerol-3P-7,10,13,16-docosa + 0.0358 1-acylglycerol-3P-7-hexade + 0.002 1-acylglycerol-3P-7-octade + 0.002 1-acylglycerol-3P-7-tetrade + 0.002 1-acylglycerol-3P-8,11,14,17-eico + 0.002 1-acylglycerol-3P-8,11-eico + 0.002 1-acylglycerol-3P-9,12,15,18,21-tetra + 0.002 1-acylglycerol-3P-9,12,15,18-tetraco + 0.002 1-acylglycerol-3P-9-eicose + 0.002 1-acylglycerol-3P-9-heptade + 0.002 1-acylglycerol-3P-9-octade + 0.002 1-acylglycerol-3P-9-tetrade + 0.0136 1-acylglycerol-3P-arach + 0.0453 1-acylglycerol-3P-cis-vac + 0.002 1-acylglycerol-3P-dihomo-gamma + 0.002 1-acylglycerol-3P-docosa + 0.002 1-acylglycerol-3P-eico + 0.002 1-acylglycerol-3P-gamma-lin + 0.002 1-acylglycerol-3P-heneico + 0.002 1-acylglycerol-3P-heptade + 0.002 1-acylglycerol-3P-hexacosa + 0.002 1-acylglycerol-3P-hexecose + 0.002 1-acylglycerol-3P-laur + 0.025 1-acylglycerol-3P-lin + 0.0075 1-acylglycerol-3P-linolen + 0.011 1-acylglycerol-3P-myrist + 0.002 1-acylglycerol-3P-nanode + 0.061 1-acylglycerol-3P-ol + 0.557 1-acylglycerol-3P-palm + 0.002 1-acylglycerol-3P-palmn + 0.002 1-acylglycerol-3P-pentade + 0.138 1-acylglycerol-3P-stea + 0.002 1-acylglycerol-3P-tetraco + 0.002 1-acylglycerol-3P-trico + 0.002 1-acylglycerol-3P-tridec -> 1-acylglycerol-3P-LD-SM pool in the cytosol. HMR_0560, no gene assigned. PMID 16137928.
- 0.0001 1-acylglycerol-3P-10,13,16,19-doco + 0.0001 1-acylglycerol-3P-10,13,16-docosa + 0.0001 1-acylglycerol-3P-10-heptade + 0.0001 1-acylglycerol-3P-11,14,17-eico + 0.0001 1-acylglycerol-3P-11,14-eicosa + 0.0001 1-acylglycerol-3P-11-docose + 0.0001 1-acylglycerol-3P-11-eico + 0.0001 1-acylglycerol-3P-12,15,18,21-tetra + 0.0001 1-acylglycerol-3P-13,16,19-doco + 0.0001 1-acylglycerol-3P-13,16-docosa + 0.0001 1-acylglycerol-3P-13-docose + 0.0001 1-acylglycerol-3P-13-eicose + 0.0001 1-acylglycerol-3P-13-octade + 0.0001 1-acylglycerol-3P-15-tetra + 0.0081 1-acylglycerol-3P-4,7,10,13,16,19-doco + 0.0016 1-acylglycerol-3P-4,7,10,13,16-docosa + 0.0003 1-acylglycerol-3P-5,8,11,14,17-eico + 0.0001 1-acylglycerol-3P-5,8,11-eico + 0.0001 1-acylglycerol-3P-5-tetrade + 0.0001 1-acylglycerol-3P-6,9,12,15,18,21-tetra + 0.0001 1-acylglycerol-3P-6,9,12,15,18-tetraco + 0.0025 1-acylglycerol-3P-6,9,12,15-octa + 0.0001 1-acylglycerol-3P-6,9-octa + 0.0018 1-acylglycerol-3P-7,10,13,16,19-docosa + 0.0032 1-acylglycerol-3P-7,10,13,16-docosa + 0.0229 1-acylglycerol-3P-7-hexade + 0.0001 1-acylglycerol-3P-7-octade + 0.0001 1-acylglycerol-3P-7-tetrade + 0.0001 1-acylglycerol-3P-8,11,14,17-eico + 0.0001 1-acylglycerol-3P-8,11-eico + 0.0001 1-acylglycerol-3P-9,12,15,18,21-tetra + 0.0001 1-acylglycerol-3P-9,12,15,18-tetraco + 0.0001 1-acylglycerol-3P-9-eicose + 0.0001 1-acylglycerol-3P-9-heptade + 0.0001 1-acylglycerol-3P-9-octade + 0.0001 1-acylglycerol-3P-9-tetrade + 0.0521 1-acylglycerol-3P-arach + 0.0217 1-acylglycerol-3P-cis-vac + 0.0023 1-acylglycerol-3P-dihomo-gamma + 0.0001 1-acylglycerol-3P-docosa + 0.0001 1-acylglycerol-3P-eico + 0.003 1-acylglycerol-3P-gamma-lin + 0.0001 1-acylglycerol-3P-heneico + 0.0001 1-acylglycerol-3P-heptade + 0.0001 1-acylglycerol-3P-hexacosa + 0.0001 1-acylglycerol-3P-hexecose + 0.0001 1-acylglycerol-3P-laur + 0.281 1-acylglycerol-3P-lin + 0.0119 1-acylglycerol-3P-linolen + 0.0024 1-acylglycerol-3P-myrist + 0.0001 1-acylglycerol-3P-nanode + 0.4226 1-acylglycerol-3P-ol + 0.12 1-acylglycerol-3P-palm + 0.0001 1-acylglycerol-3P-palmn + 0.0001 1-acylglycerol-3P-pentade + 0.0384 1-acylglycerol-3P-stea + 0.0001 1-acylglycerol-3P-tetraco + 0.0001 1-acylglycerol-3P-trico + 0.0001 1-acylglycerol-3P-tridec -> 1-acylglycerol-3P-bile-PC pool in the cytosol. HMR_0561, no gene assigned. PMID 3111757.
- LDL remnant -> 25 2-lysolecithin pool + apoB100 + 110 CDP-diacylglycerol-LD-PI pool + 425 PC-LD pool + 30 PE-LD pool + 160 SM pool in the lysosome. HMR_5238, no gene assigned.
- chylomicron remnant [lysosome] -> 2-lysolecithin pool [lysosome] + apoB48 [lysosome] + apoE [lysosome] + 2 cholesterol [lysosome] + 3 cholesterol-ester pool [lysosome] + PC-LD pool [lysosome] + PE-LD pool [lysosome] + PI pool [lysosome] + PS-LD pool [lysosome] + SM pool [cytosol] + 90 TAG-LD pool [lysosome]. HMR_5247, no gene assigned.
- 0.0778 alanine + 0.0531 arginine + 0.0373 asparagine + 0.0547 aspartate + 0.014 cysteine + 0.0778 glutamate + 0.0442 glutamine + 0.0697 glycine + 0.0205 histidine + 0.0502 isoleucine + 0.095 leucine + 0.0716 lysine + 0.023 methionine + 0.0363 phenylalanine + 0.0499 proline + 0.0679 serine + 0.0526 threonine + 0.0096 tryptophan + 0.0274 tyrosine + 0.0674 valine -> protein pool in the cytosol. protein_pool, no gene assigned.
- 0.41 choline + CTP + 0.38 ethanolamine + 0.1 inositol + 0.11 serine + phosphatidate -> CMP + PPi + phosphatidyl pool in the cytosol. phosphatidyl_pool, no gene assigned.
- H2O + 3 palmitate + sn-glycerol-3-phosphate + 0.27 stearate -> Pi + fatty acid pool in the cytosol. fattyacid_pool, no gene assigned.
- 0.004256 (S)-dihydroorotate + 0.001372 2,3-bisphospho-D-glycerate + 0.002171 3-phospho-D-glycerate + 0.002548 3-phosphoserine + 0.000168 acetyl-CoA + 0.003295 ADP + 0.004615 AKG + 0.040409 alanine + 0.000243 AMP + 0.001476 arginine + 0.001245 asparagine + 0.086401 aspartate + 0.027057 ATP + 0.003381 citrate + 0.023369 CoA + 0.005194 CTP + 0.000486 cysteine + 0.000214 dCMP + 0.009415 DHAP + 0.008772 fructose-1,6-bisphosphate + 0.000562 fructose-6-phosphate + 0.002808 fumarate + 0.000816 GAP + 0.000174 GDP + 0.003908 glucose-6-phosphate + 0.36912 glutamate + 0.099753 glutamine + 0.021499 glycine + 0.000104 GMP + 0.017868 GSH + 0.000104 GSSG + 0.00392 GTP + 0.002374 histidine + 0.000185 isocitrate + 0.010185 isoleucine + 0.010185 leucine + 0.00293 lysine + 0.008043 malate + 0.0037 methionine + 0.002907 NAD+ + 0.000434 NADH + 0.000162 NADP+ + 0.000376 NADPH + 0.004864 phenylalanine + 0.010237 phenylpyruvate + 0.007133 proline + 0.034017 pyruvate + 0.000162 ribose-5-phosphate + 0.028134 serine + 0.038748 threonine + 0.001042 tryptophan + 0.005431 tyrosine + 0.00077 UDP + 0.00883 UDP-glucose + 0.000567 UDP-glucuronate + 0.051926 UDP-N-acetylglucosamine + 0.010208 UTP + 0.008761 valine -> metabolite pool in the cytosol. metabolite_pool, no gene assigned.
- 0.0005 1-acylglycerol-3P-10,13,16,19-doco + 0.0005 1-acylglycerol-3P-10,13,16-docosa + 0.0005 1-acylglycerol-3P-10-heptade + 0.0005 1-acylglycerol-3P-11,14,17-eico + 0.0005 1-acylglycerol-3P-11,14-eicosa + 0.0005 1-acylglycerol-3P-11-docose + 0.0005 1-acylglycerol-3P-11-eico + 0.0005 1-acylglycerol-3P-12,15,18,21-tetra + 0.0005 1-acylglycerol-3P-13,16,19-doco + 0.0005 1-acylglycerol-3P-13,16-docosa + 0.0005 1-acylglycerol-3P-13-docose + 0.0005 1-acylglycerol-3P-13-eicose + 0.0005 1-acylglycerol-3P-13-octade + 0.0005 1-acylglycerol-3P-15-tetra + 0.0252 1-acylglycerol-3P-4,7,10,13,16,19-doco + 0.0039 1-acylglycerol-3P-4,7,10,13,16-docosa + 0.0109 1-acylglycerol-3P-5,8,11,14,17-eico + 0.0005 1-acylglycerol-3P-5,8,11-eico + 0.0005 1-acylglycerol-3P-5-tetrade + 0.0005 1-acylglycerol-3P-6,9,12,15,18,21-tetra + 0.0005 1-acylglycerol-3P-6,9,12,15,18-tetraco + 0.0026 1-acylglycerol-3P-6,9,12,15-octa + 0.0005 1-acylglycerol-3P-6,9-octa + 0.0056 1-acylglycerol-3P-7,10,13,16,19-docosa + 0.0011 1-acylglycerol-3P-7,10,13,16-docosa + 0.0105 1-acylglycerol-3P-7-hexade + 0.0005 1-acylglycerol-3P-7-octade + 0.0005 1-acylglycerol-3P-7-tetrade + 0.0178 1-acylglycerol-3P-8,11,14,17-eico + 0.0005 1-acylglycerol-3P-8,11-eico + 0.0005 1-acylglycerol-3P-9,12,15,18,21-tetra + 0.0005 1-acylglycerol-3P-9,12,15,18-tetraco + 0.0005 1-acylglycerol-3P-9-eicose + 0.0005 1-acylglycerol-3P-9-heptade + 0.0005 1-acylglycerol-3P-9-octade + 0.0005 1-acylglycerol-3P-9-tetrade + 0.0709 1-acylglycerol-3P-arach + 0.0271 1-acylglycerol-3P-cis-vac + 0.0228 1-acylglycerol-3P-dihomo-gamma + 0.0005 1-acylglycerol-3P-docosa + 0.0005 1-acylglycerol-3P-eico + 0.0036 1-acylglycerol-3P-gamma-lin + 0.0005 1-acylglycerol-3P-heneico + 0.0005 1-acylglycerol-3P-heptade + 0.0005 1-acylglycerol-3P-hexacosa + 0.0005 1-acylglycerol-3P-hexecose + 0.0005 1-acylglycerol-3P-laur + 0.2479 1-acylglycerol-3P-lin + 0.0047 1-acylglycerol-3P-linolen + 0.0054 1-acylglycerol-3P-myrist + 0.0005 1-acylglycerol-3P-nanode + 0.1143 1-acylglycerol-3P-ol + 0.2781 1-acylglycerol-3P-palm + 0.0005 1-acylglycerol-3P-palmn + 0.0005 1-acylglycerol-3P-pentade + 0.1271 1-acylglycerol-3P-stea + 0.0005 1-acylglycerol-3P-tetraco + 0.0005 1-acylglycerol-3P-trico + 0.0005 1-acylglycerol-3P-tridec -> 1-acylglycerol-3P-LD-PC pool in the cytosol. HMR_0556, no gene assigned. PMID 16137924.

Genes: MGLL, ABHD12, ABHD6, LPL, PLIN3, FITM1, PLIN2, PLIN1, PLIN4, BSCL2, CIDEA, FITM2, ENSG00000285321, PRKACA, PRKACB, PRKACG, FABP4, PPP1CA, PPP1CC, PPP1CB